modelSCE_Inulinase (edkerk/pcSecYeastSpecies): Reactions with no subsystem (part 49 of 128)
Organism: Saccharomyces cerevisiae S288C
21267 reactions and 874 genes.

- 27 H2O + 27 ATP + YIL043C_sp → 27 H+ + 27 phosphate + L-methionine + 2 L-alanine + L-glutamine + 27 ADP + L-aspartate + 3 L-isoleucine + L-proline + 3 L-leucine + L-lysine + L-phenylalanine + 7 L-valine in the cytoplasm. r_YIL043C_SP_degradation, no gene assigned.
- 482 H2O + 482 ATP + YIL094C_subunit → 482 H+ + 482 phosphate + 23 L-glutamate + 6 L-methionine + 35 L-alanine + 15 L-glutamine + 482 ADP + 20 L-aspartate + 32 L-glycine + 20 L-arginine + 14 L-asparagine + 24 L-serine + 5 L-cysteine + 4 L-histidine + 29 L-isoleucine + 15 L-proline + 22 L-threonine + 10 L-tyrosine + 32 L-leucine + 25 L-lysine + 11 L-phenylalanine + 30 L-valine in the cytoplasm. r_YIL094C_subunit_degradation, no gene assigned.
- 27 H2O + 27 ATP + YIL099W_sp → 27 H+ + 27 phosphate + 3 L-methionine + L-alanine + L-glutamine + 27 ADP + 3 L-glycine + L-arginine + L-asparagine + L-serine + L-tyrosine + 3 L-leucine + 2 L-lysine + 3 L-phenylalanine + L-valine in the cytoplasm. r_YIL099W_SP_degradation, no gene assigned.
- 196 H2O + 196 ATP + YIL111W_subunit → 196 H+ + 196 phosphate + 11 L-glutamate + 4 L-methionine + 9 L-alanine + 6 L-glutamine + 196 ADP + 4 L-aspartate + 13 L-glycine + 9 L-arginine + 9 L-asparagine + 8 L-serine + L-histidine + 5 L-isoleucine + 8 L-proline + 12 L-threonine + 6 L-tryptophan + 4 L-tyrosine + 18 L-leucine + 14 L-lysine + 5 L-phenylalanine + 6 L-valine in the cytoplasm. r_YIL111W_subunit_degradation, no gene assigned.
- 1318 H2O + 1318 ATP + YIL125W_subunit → 1318 H+ + 1318 phosphate + 71 L-glutamate + 13 L-methionine + 63 L-alanine + 46 L-glutamine + 1318 ADP + 53 L-aspartate + 70 L-glycine + 49 L-arginine + 41 L-asparagine + 80 L-serine + 7 L-cysteine + 34 L-histidine + 46 L-isoleucine + 51 L-proline + 62 L-threonine + 17 L-tryptophan + 34 L-tyrosine + 98 L-leucine + 70 L-lysine + 50 L-phenylalanine + 60 L-valine in the cytoplasm. r_YIL125W_subunit_degradation, no gene assigned.
- 404 H2O + 404 ATP + YIL134W_subunit → 404 H+ + 404 phosphate + 10 L-glutamate + 8 L-methionine + 20 L-alanine + 14 L-glutamine + 404 ADP + 7 L-aspartate + 27 L-glycine + 14 L-arginine + 15 L-asparagine + 25 L-serine + 2 L-cysteine + 6 L-histidine + 20 L-isoleucine + 9 L-proline + 20 L-threonine + 4 L-tryptophan + 13 L-tyrosine + 42 L-leucine + 21 L-lysine + 12 L-phenylalanine + 23 L-valine in the cytoplasm. r_YIL134W_subunit_degradation, no gene assigned.
- 843 H2O + 843 ATP + YIL155C_subunit → 843 H+ + 843 phosphate + 34 L-glutamate + 19 L-methionine + 53 L-alanine + 21 L-glutamine + 843 ADP + 36 L-aspartate + 40 L-glycine + 30 L-arginine + 33 L-asparagine + 41 L-serine + 8 L-cysteine + 13 L-histidine + 32 L-isoleucine + 32 L-proline + 46 L-threonine + 9 L-tryptophan + 23 L-tyrosine + 60 L-leucine + 42 L-lysine + 29 L-phenylalanine + 49 L-valine in the cytoplasm. r_YIL155C_subunit_degradation, no gene assigned.
- 542 H2O + 542 ATP + YIL160C_subunit → 542 H+ + 542 phosphate + 26 L-glutamate + 9 L-methionine + 44 L-alanine + 16 L-glutamine + 542 ADP + 19 L-aspartate + 38 L-glycine + 19 L-arginine + 28 L-asparagine + 24 L-serine + 8 L-cysteine + 4 L-histidine + 33 L-isoleucine + 19 L-proline + 15 L-threonine + 9 L-tyrosine + 37 L-leucine + 27 L-lysine + 14 L-phenylalanine + 29 L-valine in the cytoplasm. r_YIL160C_subunit_degradation, no gene assigned.
- 24 H2O + 24 ATP + YIL162W_sp → 24 H+ + 24 phosphate + L-methionine + 5 L-alanine + L-glutamine + 24 ADP + L-glycine + L-serine + L-isoleucine + 5 L-leucine + L-lysine + 3 L-phenylalanine in the cytoplasm. r_YIL162W_SP_degradation, no gene assigned.
- 153 H2O + 153 ATP + YJL003W_subunit → 153 H+ + 153 phosphate + 13 L-glutamate + 2 L-methionine + 6 L-alanine + 6 L-glutamine + 153 ADP + 5 L-aspartate + 6 L-glycine + 10 L-arginine + 3 L-asparagine + 10 L-serine + L-cysteine + L-histidine + 6 L-isoleucine + 3 L-proline + 2 L-threonine + 3 L-tryptophan + 5 L-tyrosine + 11 L-leucine + 11 L-lysine + 9 L-phenylalanine + 6 L-valine in the cytoplasm. r_YJL003W_subunit_degradation, no gene assigned.
- 518 H2O + 518 ATP + YJL026W_subunit → 518 H+ + 518 phosphate + 45 L-glutamate + 12 L-methionine + 35 L-alanine + 9 L-glutamine + 518 ADP + 23 L-aspartate + 14 L-glycine + 15 L-arginine + 23 L-asparagine + 25 L-serine + 2 L-cysteine + 10 L-histidine + 24 L-isoleucine + 12 L-proline + 14 L-threonine + 6 L-tryptophan + 11 L-tyrosine + 36 L-leucine + 35 L-lysine + 30 L-phenylalanine + 19 L-valine in the cytoplasm. r_YJL026W_subunit_degradation, no gene assigned.
- 824 H2O + 824 ATP + YJL045W_subunit → 824 H+ + 824 phosphate + 38 L-glutamate + 16 L-methionine + 58 L-alanine + 20 L-glutamine + 824 ADP + 35 L-aspartate + 59 L-glycine + 37 L-arginine + 23 L-asparagine + 40 L-serine + 10 L-cysteine + 25 L-histidine + 31 L-isoleucine + 24 L-proline + 46 L-threonine + 6 L-tryptophan + 20 L-tyrosine + 48 L-leucine + 34 L-lysine + 20 L-phenylalanine + 45 L-valine in the cytoplasm. r_YJL045W_subunit_degradation, no gene assigned.
- 531 H2O + 531 ATP + YJL046W_subunit → 531 H+ + 531 phosphate + 24 L-glutamate + 13 L-methionine + 19 L-alanine + 13 L-glutamine + 531 ADP + 27 L-aspartate + 24 L-glycine + 15 L-arginine + 33 L-asparagine + 34 L-serine + 5 L-cysteine + 7 L-histidine + 29 L-isoleucine + 11 L-proline + 18 L-threonine + 6 L-tryptophan + 20 L-tyrosine + 37 L-leucine + 36 L-lysine + 22 L-phenylalanine + 17 L-valine in the cytoplasm. r_YJL046W_subunit_degradation, no gene assigned.
- 41 H2O + 41 ATP + YJL062W_sp → 41 H+ + 41 phosphate + L-methionine + 3 L-alanine + 2 L-glutamine + 41 ADP + L-arginine + L-asparagine + L-serine + 2 L-cysteine + 3 L-isoleucine + L-proline + 2 L-threonine + 7 L-leucine + 2 L-lysine + 5 L-phenylalanine + L-valine in the cytoplasm. r_YJL062W_SP_degradation, no gene assigned.
- 746 H2O + 746 ATP + YJL071W_subunit → 746 H+ + 746 phosphate + 31 L-glutamate + 11 L-methionine + 29 L-alanine + 16 L-glutamine + 746 ADP + 36 L-aspartate + 22 L-glycine + 26 L-arginine + 36 L-asparagine + 55 L-serine + 5 L-cysteine + 20 L-histidine + 41 L-isoleucine + 26 L-proline + 24 L-threonine + 5 L-tryptophan + 20 L-tyrosine + 62 L-leucine + 50 L-lysine + 29 L-phenylalanine + 31 L-valine in the cytoplasm. r_YJL071W_subunit_degradation, no gene assigned.
- 27 H2O + 27 ATP + YJL097W_sp → 27 H+ + 27 phosphate + L-methionine + 2 L-alanine + 27 ADP + L-asparagine + 4 L-serine + 2 L-proline + L-tyrosine + 6 L-leucine + 2 L-lysine + L-phenylalanine + L-valine in the cytoplasm. r_YJL097W_SP_degradation, no gene assigned.
- 27 H2O + 27 ATP + YJL129C_sp → 27 H+ + 27 phosphate + L-glutamate + 2 L-methionine + L-alanine + 27 ADP + 4 L-arginine + 2 L-serine + L-histidine + L-isoleucine + L-proline + 2 L-threonine + L-tyrosine + 2 L-leucine + L-lysine + L-phenylalanine + L-valine in the cytoplasm. r_YJL129C_SP_degradation, no gene assigned.
- 408 H2O + 408 ATP + YJL133W_subunit → 408 H+ + 408 phosphate + 10 L-glutamate + 11 L-methionine + 35 L-alanine + 13 L-glutamine + 408 ADP + 9 L-aspartate + 15 L-glycine + 7 L-arginine + 14 L-asparagine + 32 L-serine + 7 L-cysteine + 9 L-histidine + 25 L-isoleucine + 17 L-proline + 27 L-threonine + 6 L-tryptophan + 14 L-tyrosine + 22 L-leucine + 16 L-lysine + 14 L-phenylalanine + 12 L-valine in the cytoplasm. r_YJL133W_subunit_degradation, no gene assigned.
- 27 H2O + 27 ATP + YJL139C_sp → 27 H+ + 27 phosphate + 2 L-methionine + L-alanine + 27 ADP + 3 L-glycine + L-serine + 4 L-isoleucine + L-proline + L-threonine + L-tryptophan + L-tyrosine + 2 L-leucine + L-lysine + 2 L-phenylalanine + L-valine in the cytoplasm. r_YJL139C_SP_degradation, no gene assigned.
- 122 H2O + 122 ATP + YJL166W_subunit → 122 H+ + 122 phosphate + 5 L-glutamate + 4 L-methionine + 5 L-alanine + 4 L-glutamine + 122 ADP + 11 L-glycine + 4 L-arginine + 6 L-asparagine + 6 L-serine + 2 L-histidine + 4 L-isoleucine + 6 L-proline + 2 L-threonine + 5 L-tryptophan + 8 L-tyrosine + 5 L-leucine + 7 L-lysine + 6 L-phenylalanine + 5 L-valine in the cytoplasm. r_YJL166W_subunit_degradation, no gene assigned.
- 952 H2O + 952 ATP + YJL168C_subunit → 952 H+ + 952 phosphate + 65 L-glutamate + 13 L-methionine + 39 L-alanine + 37 L-glutamine + 952 ADP + 46 L-aspartate + 28 L-glycine + 32 L-arginine + 43 L-asparagine + 53 L-serine + 17 L-cysteine + 14 L-histidine + 50 L-isoleucine + 29 L-proline + 29 L-threonine + 5 L-tryptophan + 20 L-tyrosine + 63 L-leucine + 91 L-lysine + 32 L-phenylalanine + 28 L-valine in the cytoplasm. r_YJL168C_subunit_degradation, no gene assigned.
- 422 H2O + 422 ATP + YJL180C_subunit → 422 H+ + 422 phosphate + 18 L-glutamate + 7 L-methionine + 19 L-alanine + 12 L-glutamine + 422 ADP + 20 L-aspartate + 15 L-glycine + 17 L-arginine + 22 L-asparagine + 24 L-serine + 4 L-cysteine + 4 L-histidine + 26 L-isoleucine + 12 L-proline + 22 L-threonine + 4 L-tryptophan + 5 L-tyrosine + 44 L-leucine + 26 L-lysine + 10 L-phenylalanine + 15 L-valine in the cytoplasm. r_YJL180C_subunit_degradation, no gene assigned.
- 1025 H2O + 1025 ATP + YJL200C_subunit → 1025 H+ + 1025 phosphate + 45 L-glutamate + 18 L-methionine + 60 L-alanine + 25 L-glutamine + 1025 ADP + 47 L-aspartate + 65 L-glycine + 27 L-arginine + 50 L-asparagine + 54 L-serine + 9 L-cysteine + 16 L-histidine + 51 L-isoleucine + 41 L-proline + 54 L-threonine + 9 L-tryptophan + 21 L-tyrosine + 67 L-leucine + 61 L-lysine + 32 L-phenylalanine + 38 L-valine in the cytoplasm. r_YJL200C_subunit_degradation, no gene assigned.
- 27 H2O + 27 ATP + YJR013W_sp → 27 H+ + 27 phosphate + 2 L-glutamate + L-methionine + 27 ADP + 3 L-glycine + L-arginine + L-serine + 2 L-threonine + L-tryptophan + 4 L-leucine + 3 L-phenylalanine + 3 L-valine in the cytoplasm. r_YJR013W_SP_degradation, no gene assigned.
- 760 H2O + 760 ATP + YJR016C_subunit → 760 H+ + 760 phosphate + 36 L-glutamate + 24 L-methionine + 48 L-alanine + 16 L-glutamine + 760 ADP + 25 L-aspartate + 64 L-glycine + 21 L-arginine + 24 L-asparagine + 45 L-serine + 10 L-cysteine + 12 L-histidine + 41 L-isoleucine + 30 L-proline + 33 L-threonine + 3 L-tryptophan + 20 L-tyrosine + 42 L-leucine + 42 L-lysine + 16 L-phenylalanine + 34 L-valine in the cytoplasm. r_YJR016C_subunit_degradation, no gene assigned.
- 453 H2O + 453 ATP + YJR019C_subunit → 453 H+ + 453 phosphate + 14 L-glutamate + 9 L-methionine + 18 L-alanine + 17 L-glutamine + 453 ADP + 18 L-aspartate + 15 L-glycine + 15 L-arginine + 11 L-asparagine + 36 L-serine + L-cysteine + 20 L-histidine + 16 L-isoleucine + 21 L-proline + 19 L-threonine + 3 L-tryptophan + 23 L-tyrosine + 32 L-leucine + 21 L-lysine + 20 L-phenylalanine + 21 L-valine in the cytoplasm. r_YJR019C_subunit_degradation, no gene assigned.
- 141 H2O + 141 ATP + YJR048W_subunit → 141 H+ + 141 phosphate + 7 L-glutamate + 4 L-methionine + 7 L-alanine + 2 L-glutamine + 141 ADP + 4 L-aspartate + 12 L-glycine + 3 L-arginine + 7 L-asparagine + 4 L-serine + 3 L-cysteine + 4 L-histidine + 4 L-isoleucine + 4 L-proline + 8 L-threonine + L-tryptophan + 5 L-tyrosine + 8 L-leucine + 16 L-lysine + 4 L-phenylalanine + 3 L-valine in the cytoplasm. r_YJR048W_subunit_degradation, no gene assigned.
- 651 H2O + 651 ATP + YJR051W_subunit → 651 H+ + 651 phosphate + 23 L-glutamate + 14 L-methionine + 22 L-alanine + 17 L-glutamine + 651 ADP + 29 L-aspartate + 40 L-glycine + 20 L-arginine + 30 L-asparagine + 45 L-serine + 3 L-cysteine + 12 L-histidine + 34 L-isoleucine + 15 L-proline + 35 L-threonine + 2 L-tryptophan + 12 L-tyrosine + 51 L-leucine + 40 L-lysine + 16 L-phenylalanine + 42 L-valine in the cytoplasm. r_YJR051W_subunit_degradation, no gene assigned.
- 280 H2O + 280 ATP + YJR057W_subunit → 280 H+ + 280 phosphate + 14 L-glutamate + 6 L-methionine + 7 L-alanine + 10 L-glutamine + 280 ADP + 19 L-aspartate + 15 L-glycine + 8 L-arginine + 9 L-asparagine + 11 L-serine + 3 L-cysteine + 3 L-histidine + 16 L-isoleucine + 5 L-proline + 13 L-threonine + 3 L-tryptophan + 6 L-tyrosine + 25 L-leucine + 21 L-lysine + 10 L-phenylalanine + 13 L-valine in the cytoplasm. r_YJR057W_subunit_degradation, no gene assigned.
- 404 H2O + 404 ATP + YJR077C_subunit → 404 H+ + 404 phosphate + 11 L-glutamate + 8 L-methionine + 30 L-alanine + 12 L-glutamine + 404 ADP + 6 L-aspartate + 39 L-glycine + 7 L-arginine + 7 L-asparagine + 28 L-serine + 3 L-cysteine + 2 L-histidine + 19 L-isoleucine + 15 L-proline + 20 L-threonine + 13 L-tyrosine + 34 L-leucine + 19 L-lysine + 22 L-phenylalanine + 17 L-valine in the cytoplasm. r_YJR077C_subunit_degradation, no gene assigned.
- 418 H2O + 418 ATP + YJR095W_subunit → 418 H+ + 418 phosphate + 18 L-glutamate + 9 L-methionine + 28 L-alanine + 13 L-glutamine + 418 ADP + 5 L-aspartate + 28 L-glycine + 14 L-arginine + 13 L-asparagine + 17 L-serine + 3 L-cysteine + 7 L-histidine + 25 L-isoleucine + 17 L-proline + 21 L-threonine + L-tryptophan + 13 L-tyrosine + 27 L-leucine + 28 L-lysine + 12 L-phenylalanine + 24 L-valine in the cytoplasm. r_YJR095W_subunit_degradation, no gene assigned.
- 442 H2O + 442 ATP + YJR105W_subunit → 442 H+ + 442 phosphate + 19 L-glutamate + 7 L-methionine + 41 L-alanine + 11 L-glutamine + 442 ADP + 23 L-aspartate + 27 L-glycine + 5 L-arginine + 13 L-asparagine + 22 L-serine + 3 L-cysteine + 7 L-histidine + 16 L-isoleucine + 15 L-proline + 19 L-threonine + 2 L-tryptophan + 10 L-tyrosine + 31 L-leucine + 24 L-lysine + 17 L-phenylalanine + 29 L-valine in the cytoplasm. r_YJR105W_subunit_degradation, no gene assigned.
- 664 H2O + 664 ATP + YJR121W_subunit → 664 H+ + 664 phosphate + 38 L-glutamate + 9 L-methionine + 54 L-alanine + 20 L-glutamine + 664 ADP + 25 L-aspartate + 46 L-glycine + 25 L-arginine + 11 L-asparagine + 28 L-serine + L-cysteine + 7 L-histidine + 34 L-isoleucine + 25 L-proline + 37 L-threonine + L-tryptophan + 11 L-tyrosine + 48 L-leucine + 29 L-lysine + 18 L-phenylalanine + 45 L-valine in the cytoplasm. r_YJR121W_subunit_degradation, no gene assigned.
- 27 H2O + 27 ATP + YJR131W_sp → 27 H+ + 27 phosphate + L-methionine + 4 L-alanine + 27 ADP + L-glycine + L-asparagine + 2 L-serine + 6 L-isoleucine + L-threonine + 2 L-tyrosine + L-lysine + 2 L-valine in the cytoplasm. r_YJR131W_SP_degradation, no gene assigned.
- 466 H2O + 466 ATP + YJR139C_subunit → 466 H+ + 466 phosphate + 18 L-glutamate + 3 L-methionine + 34 L-alanine + 7 L-glutamine + 466 ADP + 22 L-aspartate + 24 L-glycine + 8 L-arginine + 14 L-asparagine + 34 L-serine + 3 L-histidine + 25 L-isoleucine + 15 L-proline + 25 L-threonine + 2 L-tryptophan + 10 L-tyrosine + 32 L-leucine + 32 L-lysine + 16 L-phenylalanine + 36 L-valine in the cytoplasm. r_YJR139C_subunit_degradation, no gene assigned.
- 23 H2O + 23 ATP + YJR153W_sp → 23 H+ + 23 phosphate + L-methionine + 4 L-alanine + 23 ADP + L-asparagine + 3 L-serine + L-cysteine + 3 L-isoleucine + L-threonine + 3 L-leucine + L-phenylalanine in the cytoplasm. r_YJR153W_SP_degradation, no gene assigned.
- 226 H2O + 226 ATP + YKL016C_subunit → 226 H+ + 226 phosphate + 13 L-glutamate + 5 L-methionine + 11 L-alanine + 9 L-glutamine + 226 ADP + 13 L-aspartate + 4 L-glycine + 7 L-arginine + 7 L-asparagine + 18 L-serine + 2 L-histidine + 9 L-isoleucine + 5 L-proline + 10 L-threonine + 2 L-tryptophan + 4 L-tyrosine + 16 L-leucine + 22 L-lysine + 5 L-phenylalanine + 13 L-valine in the cytoplasm. r_YKL016C_subunit_degradation, no gene assigned.
- 217 H2O + 217 ATP + YKL026C_subunit → 217 H+ + 217 phosphate + 14 L-glutamate + 4 L-methionine + 3 L-alanine + 9 L-glutamine + 217 ADP + 5 L-aspartate + 9 L-glycine + 5 L-arginine + 12 L-asparagine + 9 L-serine + 6 L-cysteine + 3 L-histidine + 11 L-isoleucine + 11 L-proline + 3 L-threonine + L-tryptophan + 7 L-tyrosine + 11 L-leucine + 18 L-lysine + 14 L-phenylalanine + 13 L-valine in the cytoplasm. r_YKL026C_subunit_degradation, no gene assigned.
- 869 H2O + 869 ATP + YKL029C_subunit → 869 H+ + 869 phosphate + 42 L-glutamate + 13 L-methionine + 55 L-alanine + 26 L-glutamine + 869 ADP + 35 L-aspartate + 43 L-glycine + 45 L-arginine + 28 L-asparagine + 41 L-serine + 9 L-cysteine + 17 L-histidine + 37 L-isoleucine + 39 L-proline + 45 L-threonine + 5 L-tryptophan + 20 L-tyrosine + 65 L-leucine + 36 L-lysine + 22 L-phenylalanine + 47 L-valine in the cytoplasm. r_YKL029C_subunit_degradation, no gene assigned.
- 361 H2O + 361 ATP + YKL055C_subunit → 361 H+ + 361 phosphate + 17 L-glutamate + 11 L-methionine + 20 L-alanine + 13 L-glutamine + 361 ADP + 8 L-aspartate + 16 L-glycine + 16 L-arginine + 11 L-asparagine + 27 L-serine + 7 L-cysteine + 3 L-histidine + 23 L-isoleucine + 13 L-proline + 19 L-threonine + 5 L-tryptophan + 11 L-tyrosine + 22 L-leucine + 17 L-lysine + 7 L-phenylalanine + 13 L-valine in the cytoplasm. r_YKL055C_subunit_degradation, no gene assigned.
- 434 H2O + 434 ATP + YKL085W_subunit → 434 H+ + 434 phosphate + 20 L-glutamate + 7 L-methionine + 30 L-alanine + 6 L-glutamine + 434 ADP + 17 L-aspartate + 28 L-glycine + 12 L-arginine + 18 L-asparagine + 25 L-serine + L-cysteine + 8 L-histidine + 23 L-isoleucine + 19 L-proline + 19 L-threonine + 3 L-tyrosine + 30 L-leucine + 27 L-lysine + 13 L-phenylalanine + 29 L-valine in the cytoplasm. r_YKL085W_subunit_degradation, no gene assigned.
- 291 H2O + 291 ATP + YKL087C_subunit → 291 H+ + 291 phosphate + 13 L-glutamate + 6 L-methionine + 9 L-alanine + 11 L-glutamine + 291 ADP + 19 L-aspartate + 12 L-glycine + 13 L-arginine + 15 L-asparagine + 17 L-serine + 4 L-cysteine + 6 L-histidine + 9 L-isoleucine + 13 L-proline + 11 L-threonine + 8 L-tryptophan + 7 L-tyrosine + 15 L-leucine + 18 L-lysine + 9 L-phenylalanine + 10 L-valine in the cytoplasm. r_YKL087C_subunit_degradation, no gene assigned.
- 586 H2O + 586 ATP + YKL106W_subunit → 586 H+ + 586 phosphate + 18 L-glutamate + 11 L-methionine + 20 L-alanine + 24 L-glutamine + 586 ADP + 23 L-aspartate + 27 L-glycine + 18 L-arginine + 34 L-asparagine + 32 L-serine + 8 L-cysteine + 9 L-histidine + 24 L-isoleucine + 22 L-proline + 17 L-threonine + 9 L-tryptophan + 22 L-tyrosine + 47 L-leucine + 34 L-lysine + 24 L-phenylalanine + 29 L-valine in the cytoplasm. r_YKL106W_subunit_degradation, no gene assigned.
- 421 H2O + 421 ATP + YKL120W_subunit → 421 H+ + 421 phosphate + 12 L-glutamate + 10 L-methionine + 26 L-alanine + 17 L-glutamine + 421 ADP + 9 L-aspartate + 32 L-glycine + 10 L-arginine + 15 L-asparagine + 22 L-serine + 3 L-cysteine + 5 L-histidine + 30 L-isoleucine + 11 L-proline + 18 L-threonine + 2 L-tryptophan + 11 L-tyrosine + 28 L-leucine + 24 L-lysine + 14 L-phenylalanine + 26 L-valine in the cytoplasm. r_YKL120W_subunit_degradation, no gene assigned.
- 559 H2O + 559 ATP + YKL132C_subunit → 559 H+ + 559 phosphate + 24 L-glutamate + 4 L-methionine + 21 L-alanine + 18 L-glutamine + 559 ADP + 22 L-aspartate + 22 L-glycine + 22 L-arginine + 24 L-asparagine + 35 L-serine + 14 L-cysteine + 9 L-histidine + 36 L-isoleucine + 17 L-proline + 29 L-threonine + 5 L-tryptophan + 12 L-tyrosine + 54 L-leucine + 23 L-lysine + 12 L-phenylalanine + 28 L-valine in the cytoplasm. r_YKL132C_subunit_degradation, no gene assigned.
- 257 H2O + 257 ATP + YKL141W_subunit → 257 H+ + 257 phosphate + 6 L-glutamate + 6 L-methionine + 18 L-alanine + 5 L-glutamine + 257 ADP + L-aspartate + 14 L-glycine + 9 L-arginine + 7 L-asparagine + 19 L-serine + 5 L-histidine + 12 L-isoleucine + 5 L-proline + 16 L-threonine + 4 L-tryptophan + 9 L-tyrosine + 33 L-leucine + 13 L-lysine + 10 L-phenylalanine + 7 L-valine in the cytoplasm. r_YKL141W_subunit_degradation, no gene assigned.
- 832 H2O + 832 ATP + YKL148C_subunit → 832 H+ + 832 phosphate + 38 L-glutamate + 16 L-methionine + 61 L-alanine + 19 L-glutamine + 832 ADP + 36 L-aspartate + 58 L-glycine + 39 L-arginine + 23 L-asparagine + 40 L-serine + 11 L-cysteine + 26 L-histidine + 31 L-isoleucine + 23 L-proline + 48 L-threonine + 7 L-tryptophan + 21 L-tyrosine + 51 L-leucine + 34 L-lysine + 19 L-phenylalanine + 40 L-valine in the cytoplasm. r_YKL148C_subunit_degradation, no gene assigned.
- 392 H2O + 392 ATP + YKL150W_subunit → 392 H+ + 392 phosphate + 15 L-glutamate + 6 L-methionine + 15 L-alanine + 12 L-glutamine + 392 ADP + 20 L-aspartate + 20 L-glycine + 7 L-arginine + 16 L-asparagine + 22 L-serine + L-cysteine + 10 L-histidine + 15 L-isoleucine + 19 L-proline + 15 L-threonine + 3 L-tryptophan + 9 L-tyrosine + 26 L-leucine + 31 L-lysine + 23 L-phenylalanine + 18 L-valine in the cytoplasm. r_YKL150W_subunit_degradation, no gene assigned.
- 27 H2O + 27 ATP + YKL165C_sp → 27 H+ + 27 phosphate + L-methionine + L-alanine + 27 ADP + L-glycine + L-arginine + L-asparagine + L-histidine + 3 L-threonine + L-tryptophan + L-tyrosine + 5 L-leucine + L-lysine + 2 L-phenylalanine + 2 L-valine in the cytoplasm. r_YKL165C_SP_degradation, no gene assigned.
- 27 H2O + 27 ATP + YKL188C_sp → 27 H+ + 27 phosphate + L-methionine + 2 L-alanine + L-glutamine + 27 ADP + 2 L-arginine + L-asparagine + 4 L-serine + L-histidine + L-isoleucine + L-threonine + 2 L-tyrosine + 2 L-leucine + L-lysine + L-phenylalanine + L-valine in the cytoplasm. r_YKL188C_SP_degradation, no gene assigned.
- 162 H2O + 162 ATP + YKL192C_subunit → 162 H+ + 162 phosphate + 7 L-glutamate + 4 L-methionine + 10 L-alanine + 5 L-glutamine + 162 ADP + 12 L-aspartate + 3 L-glycine + 8 L-arginine + 7 L-asparagine + 15 L-serine + L-cysteine + L-histidine + 11 L-isoleucine + 4 L-proline + 5 L-threonine + 3 L-tyrosine + 8 L-leucine + 6 L-lysine + 5 L-phenylalanine + 11 L-valine in the cytoplasm. r_YKL192C_subunit_degradation, no gene assigned.
- 600 H2O + 600 ATP + YKL194C_subunit → 600 H+ + 600 phosphate + 31 L-glutamate + 15 L-methionine + 20 L-alanine + 19 L-glutamine + 600 ADP + 28 L-aspartate + 22 L-glycine + 23 L-arginine + 29 L-asparagine + 28 L-serine + 5 L-cysteine + 12 L-histidine + 29 L-isoleucine + 23 L-proline + 20 L-threonine + 10 L-tryptophan + 15 L-tyrosine + 42 L-leucine + 41 L-lysine + 31 L-phenylalanine + 20 L-valine in the cytoplasm. r_YKL194C_subunit_degradation, no gene assigned.
- 29 H2O + 29 ATP + YKL220C_sp → 29 H+ + 29 phosphate + L-methionine + 4 L-alanine + 29 ADP + L-glycine + L-arginine + 4 L-serine + L-cysteine + L-histidine + 2 L-isoleucine + L-proline + L-threonine + L-tryptophan + 4 L-leucine + L-phenylalanine in the cytoplasm. r_YKL220C_SP_degradation, no gene assigned.
- 1170 H2O + 1170 ATP + YKR009C_subunit → 1170 H+ + 1170 phosphate + 51 L-glutamate + 13 L-methionine + 79 L-alanine + 28 L-glutamine + 1170 ADP + 39 L-aspartate + 72 L-glycine + 28 L-arginine + 49 L-asparagine + 58 L-serine + 6 L-cysteine + 18 L-histidine + 56 L-isoleucine + 39 L-proline + 56 L-threonine + 10 L-tryptophan + 29 L-tyrosine + 77 L-leucine + 77 L-lysine + 45 L-phenylalanine + 71 L-valine in the cytoplasm. r_YKR009C_subunit_degradation, no gene assigned.
- 352 H2O + 352 ATP + YKR043C_subunit → 352 H+ + 352 phosphate + 22 L-glutamate + 5 L-methionine + 13 L-alanine + 13 L-glutamine + 352 ADP + 18 L-aspartate + 21 L-glycine + 22 L-arginine + 10 L-asparagine + 15 L-serine + 4 L-cysteine + 9 L-histidine + 17 L-isoleucine + 14 L-proline + 14 L-threonine + 5 L-tryptophan + 10 L-tyrosine + 26 L-leucine + 10 L-lysine + 8 L-phenylalanine + 16 L-valine in the cytoplasm. r_YKR043C_subunit_degradation, no gene assigned.
- 395 H2O + 395 ATP + YKR052C_subunit → 395 H+ + 395 phosphate + 14 L-glutamate + 14 L-methionine + 38 L-alanine + 12 L-glutamine + 395 ADP + 8 L-aspartate + 19 L-glycine + 9 L-arginine + 14 L-asparagine + 22 L-serine + 6 L-cysteine + 8 L-histidine + 23 L-isoleucine + 14 L-proline + 22 L-threonine + 5 L-tryptophan + 10 L-tyrosine + 25 L-leucine + 15 L-lysine + 15 L-phenylalanine + 12 L-valine in the cytoplasm. r_YKR052C_subunit_degradation, no gene assigned.
- 27 H2O + 27 ATP + YKR058W_sp → 27 H+ + 27 phosphate + L-methionine + 3 L-alanine + 27 ADP + L-aspartate + L-glycine + L-serine + L-isoleucine + L-proline + L-threonine + 3 L-tyrosine + 4 L-leucine + 2 L-lysine + L-phenylalanine + L-valine in the cytoplasm. r_YKR058W_SP_degradation, no gene assigned.
- 27 H2O + 27 ATP + YKR061W_sp → 27 H+ + 27 phosphate + L-methionine + 2 L-glutamine + 27 ADP + L-serine + L-cysteine + L-isoleucine + L-threonine + 5 L-leucine + 3 L-lysine + 3 L-phenylalanine + 3 L-valine in the cytoplasm. r_YKR061W_SP_degradation, no gene assigned.
- 469 H2O + 469 ATP + YKR066C_subunit → 469 H+ + 469 phosphate + 20 L-glutamate + 7 L-methionine + 33 L-alanine + 11 L-glutamine + 469 ADP + 25 L-aspartate + 30 L-glycine + 14 L-arginine + 23 L-asparagine + 26 L-serine + L-cysteine + 8 L-histidine + 9 L-isoleucine + 18 L-proline + 20 L-threonine + 9 L-tryptophan + 16 L-tyrosine + 31 L-leucine + 26 L-lysine + 20 L-phenylalanine + 15 L-valine in the cytoplasm. r_YKR066C_subunit_degradation, no gene assigned.
- 730 H2O + 730 ATP + YKR072C_subunit → 730 H+ + 730 phosphate + 39 L-glutamate + 17 L-methionine + 28 L-alanine + 28 L-glutamine + 730 ADP + 64 L-aspartate + 23 L-glycine + 18 L-arginine + 35 L-asparagine + 49 L-serine + 3 L-cysteine + 8 L-histidine + 37 L-isoleucine + 37 L-proline + 45 L-threonine + 7 L-tryptophan + 6 L-tyrosine + 35 L-leucine + 45 L-lysine + 8 L-phenylalanine + 31 L-valine in the cytoplasm. r_YKR072C_subunit_degradation, no gene assigned.
- 984 H2O + 984 ATP + YLL001W_subunit → 984 H+ + 984 phosphate + 54 L-glutamate + 12 L-methionine + 32 L-alanine + 28 L-glutamine + 984 ADP + 57 L-aspartate + 41 L-glycine + 38 L-arginine + 44 L-asparagine + 59 L-serine + 10 L-cysteine + 9 L-histidine + 60 L-isoleucine + 34 L-proline + 43 L-threonine + L-tryptophan + 22 L-tyrosine + 91 L-leucine + 57 L-lysine + 22 L-phenylalanine + 44 L-valine in the cytoplasm. r_YLL001W_subunit_degradation, no gene assigned.
- 744 H2O + 744 ATP + YLL012W_subunit → 744 H+ + 744 phosphate + 38 L-glutamate + 12 L-methionine + 27 L-alanine + 14 L-glutamine + 744 ADP + 34 L-aspartate + 23 L-glycine + 23 L-arginine + 37 L-asparagine + 41 L-serine + 7 L-cysteine + 21 L-histidine + 31 L-isoleucine + 23 L-proline + 30 L-threonine + 13 L-tryptophan + 21 L-tyrosine + 58 L-leucine + 40 L-lysine + 39 L-phenylalanine + 42 L-valine in the cytoplasm. r_YLL012W_subunit_degradation, no gene assigned.
- 345 H2O + 345 ATP + YLL041C_subunit → 345 H+ + 345 phosphate + 9 L-glutamate + 10 L-methionine + 19 L-alanine + 14 L-glutamine + 345 ADP + 14 L-aspartate + 11 L-glycine + 15 L-arginine + 12 L-asparagine + 17 L-serine + 15 L-cysteine + 4 L-histidine + 14 L-isoleucine + 14 L-proline + 18 L-threonine + 4 L-tryptophan + 11 L-tyrosine + 29 L-leucine + 21 L-lysine + 7 L-phenylalanine + 9 L-valine in the cytoplasm. r_YLL041C_subunit_degradation, no gene assigned.
- 22 H2O + 22 ATP + YLL051C_sp → 22 H+ + 22 phosphate + L-methionine + L-alanine + 22 ADP + L-arginine + L-serine + L-histidine + L-isoleucine + 3 L-threonine + L-tryptophan + 5 L-leucine + L-lysine + L-phenylalanine in the cytoplasm. r_YLL051C_SP_degradation, no gene assigned.
- 27 H2O + 27 ATP + YLL053C_sp → 27 H+ + 27 phosphate + 3 L-methionine + 6 L-alanine + L-glutamine + 27 ADP + 3 L-glycine + L-serine + 2 L-isoleucine + 2 L-proline + L-threonine + L-tryptophan + L-phenylalanine in the cytoplasm. r_YLL053C_SP_degradation, no gene assigned.
- 302 H2O + 302 ATP + YLL060C_subunit → 302 H+ + 302 phosphate + 18 L-glutamate + 10 L-methionine + 18 L-alanine + 7 L-glutamine + 302 ADP + 10 L-aspartate + 17 L-glycine + 13 L-arginine + 7 L-asparagine + 10 L-serine + 2 L-cysteine + 6 L-histidine + 14 L-isoleucine + 13 L-proline + 12 L-threonine + 3 L-tryptophan + 10 L-tyrosine + 24 L-leucine + 18 L-lysine + 7 L-phenylalanine + 15 L-valine in the cytoplasm. r_YLL060C_subunit_degradation, no gene assigned.
- 27 H2O + 27 ATP + YLR020C_sp → 27 H+ + 27 phosphate + L-glutamate + L-methionine + L-alanine + L-glutamine + 27 ADP + L-aspartate + L-arginine + L-asparagine + 2 L-serine + 2 L-isoleucine + L-threonine + 2 L-leucine + L-lysine + L-phenylalanine + 5 L-valine in the cytoplasm. r_YLR020C_SP_degradation, no gene assigned.
- 27 H2O + 27 ATP + YLR057W_sp → 27 H+ + 27 phosphate + L-methionine + L-alanine + 27 ADP + 4 L-arginine + 3 L-serine + L-isoleucine + L-tyrosine + 5 L-leucine + 2 L-phenylalanine + 3 L-valine in the cytoplasm. r_YLR057W_SP_degradation, no gene assigned.
- 769 H2O + 769 ATP + YLR089C_subunit → 769 H+ + 769 phosphate + 48 L-glutamate + 11 L-methionine + 38 L-alanine + 32 L-glutamine + 769 ADP + 18 L-aspartate + 34 L-glycine + 26 L-arginine + 26 L-asparagine + 51 L-serine + 6 L-cysteine + 18 L-histidine + 35 L-isoleucine + 34 L-proline + 35 L-threonine + 4 L-tryptophan + 21 L-tyrosine + 60 L-leucine + 36 L-lysine + 25 L-phenylalanine + 35 L-valine in the cytoplasm. r_YLR089C_subunit_degradation, no gene assigned.
- 27 H2O + 27 ATP + YLR130C_sp → 27 H+ + 27 phosphate + L-methionine + 2 L-alanine + L-glutamine + 27 ADP + 4 L-aspartate + L-glycine + L-arginine + 2 L-asparagine + 2 L-serine + L-cysteine + L-isoleucine + L-threonine + L-tyrosine + L-leucine + 2 L-valine in the cytoplasm. r_YLR130C_SP_degradation, no gene assigned.
- 618 H2O + 618 ATP + YLR142W_subunit → 618 H+ + 618 phosphate + 24 L-glutamate + 9 L-methionine + 24 L-alanine + 20 L-glutamine + 618 ADP + 19 L-aspartate + 27 L-glycine + 15 L-arginine + 37 L-asparagine + 40 L-serine + 5 L-cysteine + 9 L-histidine + 43 L-isoleucine + 25 L-proline + 24 L-threonine + 3 L-tryptophan + 19 L-tyrosine + 54 L-leucine + 37 L-lysine + 17 L-phenylalanine + 26 L-valine in the cytoplasm. r_YLR142W_subunit_degradation, no gene assigned.
- 442 H2O + 442 ATP + YLR151C_subunit → 442 H+ + 442 phosphate + 28 L-glutamate + 14 L-methionine + 8 L-alanine + 7 L-glutamine + 442 ADP + 22 L-aspartate + 23 L-glycine + 19 L-arginine + 14 L-asparagine + 24 L-serine + 5 L-cysteine + 11 L-histidine + 20 L-isoleucine + 14 L-proline + 9 L-threonine + 7 L-tryptophan + 14 L-tyrosine + 41 L-leucine + 26 L-lysine + 18 L-phenylalanine + 17 L-valine in the cytoplasm. r_YLR151C_subunit_degradation, no gene assigned.
- 32 H2O + 32 ATP + YLR155C_sp → 32 H+ + 32 phosphate + 2 L-methionine + 2 L-alanine + 32 ADP + L-glycine + 2 L-arginine + L-asparagine + 4 L-serine + L-isoleucine + L-proline + L-threonine + 7 L-leucine + L-lysine + L-phenylalanine + L-valine in the cytoplasm. r_YLR155C_SP_degradation, no gene assigned.
- 32 H2O + 32 ATP + YLR157C_sp → 32 H+ + 32 phosphate + 2 L-methionine + 2 L-alanine + 32 ADP + L-glycine + 2 L-arginine + L-asparagine + 4 L-serine + L-isoleucine + L-proline + L-threonine + 7 L-leucine + L-lysine + L-phenylalanine + L-valine in the cytoplasm. r_YLR157C_SP_degradation, no gene assigned.
- 32 H2O + 32 ATP + YLR158C_sp → 32 H+ + 32 phosphate + 2 L-methionine + 2 L-alanine + 32 ADP + L-glycine + 2 L-arginine + L-asparagine + 4 L-serine + L-isoleucine + L-proline + L-threonine + 7 L-leucine + L-lysine + L-phenylalanine + L-valine in the cytoplasm. r_YLR158C_SP_degradation, no gene assigned.
- 32 H2O + 32 ATP + YLR160C_sp → 32 H+ + 32 phosphate + 2 L-methionine + 2 L-alanine + 32 ADP + L-glycine + 2 L-arginine + L-asparagine + 4 L-serine + L-isoleucine + L-proline + L-threonine + 7 L-leucine + L-lysine + L-phenylalanine + L-valine in the cytoplasm. r_YLR160C_SP_degradation, no gene assigned.
- 218 H2O + 218 ATP + YLR164W_subunit → 218 H+ + 218 phosphate + 6 L-glutamate + 4 L-methionine + 9 L-alanine + 5 L-glutamine + 218 ADP + 4 L-aspartate + 12 L-glycine + 7 L-arginine + 2 L-asparagine + 20 L-serine + 3 L-cysteine + 6 L-histidine + 13 L-isoleucine + 11 L-proline + 9 L-threonine + 2 L-tryptophan + 7 L-tyrosine + 20 L-leucine + 10 L-lysine + 9 L-phenylalanine + 10 L-valine in the cytoplasm. r_YLR164W_subunit_degradation, no gene assigned.
- 338 H2O + 338 ATP + YLR201C_subunit → 338 H+ + 338 phosphate + 18 L-glutamate + 10 L-methionine + 13 L-alanine + 7 L-glutamine + 338 ADP + 9 L-aspartate + 11 L-glycine + 12 L-arginine + 10 L-asparagine + 27 L-serine + 2 L-cysteine + 12 L-histidine + 14 L-isoleucine + 14 L-proline + 13 L-threonine + 2 L-tryptophan + 13 L-tyrosine + 30 L-leucine + 19 L-lysine + 14 L-phenylalanine + 11 L-valine in the cytoplasm. r_YLR201C_subunit_degradation, no gene assigned.
- 28 H2O + 28 ATP + YLR214W_sp → 28 H+ + 28 phosphate + L-methionine + 2 L-alanine + L-glutamine + 28 ADP + 2 L-arginine + 3 L-serine + L-cysteine + L-isoleucine + 2 L-threonine + 2 L-leucine + 4 L-phenylalanine + 3 L-valine in the cytoplasm. r_YLR214W_SP_degradation, no gene assigned.
- 426 H2O + 426 ATP + YLR239C_subunit → 426 H+ + 426 phosphate + 18 L-glutamate + 13 L-methionine + 15 L-alanine + 19 L-glutamine + 426 ADP + 17 L-aspartate + 14 L-glycine + 17 L-arginine + 17 L-asparagine + 17 L-serine + 8 L-cysteine + 5 L-histidine + 29 L-isoleucine + 15 L-proline + 30 L-threonine + L-tryptophan + 6 L-tyrosine + 23 L-leucine + 30 L-lysine + 13 L-phenylalanine + 22 L-valine in the cytoplasm. r_YLR239C_subunit_degradation, no gene assigned.
- 184 H2O + 184 ATP + YLR245C_subunit → 184 H+ + 184 phosphate + 8 L-glutamate + 9 L-methionine + 10 L-alanine + 4 L-glutamine + 184 ADP + 5 L-aspartate + 11 L-glycine + 7 L-arginine + 8 L-asparagine + 14 L-serine + 9 L-cysteine + 3 L-histidine + 8 L-isoleucine + 5 L-proline + 4 L-threonine + L-tryptophan + 3 L-tyrosine + 10 L-leucine + 6 L-lysine + 6 L-phenylalanine + 12 L-valine in the cytoplasm. r_YLR245C_subunit_degradation, no gene assigned.
- 916 H2O + 916 ATP + YLR258W_subunit → 916 H+ + 916 phosphate + 44 L-glutamate + 15 L-methionine + 52 L-alanine + 20 L-glutamine + 916 ADP + 52 L-aspartate + 46 L-glycine + 44 L-arginine + 36 L-asparagine + 35 L-serine + 7 L-cysteine + 24 L-histidine + 34 L-isoleucine + 31 L-proline + 34 L-threonine + 8 L-tryptophan + 29 L-tyrosine + 70 L-leucine + 37 L-lysine + 36 L-phenylalanine + 52 L-valine in the cytoplasm. r_YLR258W_subunit_degradation, no gene assigned.
- 364 H2O + 364 ATP + YLR284C_subunit → 364 H+ + 364 phosphate + 18 L-glutamate + 7 L-methionine + 17 L-alanine + 6 L-glutamine + 364 ADP + 13 L-aspartate + 18 L-glycine + 11 L-arginine + 22 L-asparagine + 21 L-serine + 6 L-cysteine + 4 L-histidine + 18 L-isoleucine + 10 L-proline + 10 L-threonine + 2 L-tryptophan + 13 L-tyrosine + 30 L-leucine + 23 L-lysine + 17 L-phenylalanine + 15 L-valine in the cytoplasm. r_YLR284C_subunit_degradation, no gene assigned.
- 26 H2O + 26 ATP + YLR286C_sp → 26 H+ + 26 phosphate + L-methionine + L-alanine + L-glutamine + 26 ADP + L-aspartate + L-serine + 2 L-isoleucine + L-proline + 2 L-threonine + L-tyrosine + 7 L-leucine + 2 L-phenylalanine in the cytoplasm. r_YLR286C_SP_degradation, no gene assigned.
- 161 H2O + 161 ATP + YLR295C_subunit → 161 H+ + 161 phosphate + 17 L-glutamate + 2 L-methionine + 9 L-alanine + 5 L-glutamine + 161 ADP + 6 L-aspartate + 3 L-glycine + 6 L-arginine + 8 L-asparagine + 7 L-serine + L-cysteine + 2 L-histidine + 5 L-isoleucine + 10 L-proline + 8 L-threonine + 2 L-tryptophan + 3 L-tyrosine + 16 L-leucine + 7 L-lysine + 2 L-phenylalanine + 6 L-valine in the cytoplasm. r_YLR295C_subunit_degradation, no gene assigned.
- 27 H2O + 27 ATP + YLR299W_sp → 27 H+ + 27 phosphate + L-methionine + 27 ADP + L-arginine + 2 L-asparagine + 2 L-cysteine + L-histidine + 2 L-isoleucine + L-proline + 2 L-threonine + 4 L-leucine + 2 L-lysine + 2 L-phenylalanine + L-valine in the cytoplasm. r_YLR299W_SP_degradation, no gene assigned.
- 24 H2O + 24 ATP + YLR300W_sp → 24 H+ + 24 phosphate + L-methionine + L-alanine + 24 ADP + 3 L-serine + L-cysteine + 3 L-threonine + 7 L-leucine + L-lysine + 2 L-valine in the cytoplasm. r_YLR300W_SP_degradation, no gene assigned.
- 31 H2O + 31 ATP + YLR307W_sp → 31 H+ + 31 phosphate + L-methionine + 3 L-alanine + 2 L-glutamine + 31 ADP + L-glycine + 2 L-asparagine + L-serine + L-cysteine + 2 L-isoleucine + L-threonine + 3 L-leucine + 2 L-lysine + 4 L-phenylalanine + L-valine in the cytoplasm. r_YLR307W_SP_degradation, no gene assigned.
- 32 H2O + 32 ATP + YLR308W_sp → 32 H+ + 32 phosphate + L-methionine + 2 L-alanine + 3 L-glutamine + 32 ADP + L-aspartate + L-glycine + L-arginine + L-asparagine + L-serine + 2 L-cysteine + L-histidine + 4 L-isoleucine + L-threonine + 4 L-leucine + L-phenylalanine + L-valine in the cytoplasm. r_YLR308W_SP_degradation, no gene assigned.
- 521 H2O + 521 ATP + YLR328W_subunit → 521 H+ + 521 phosphate + 28 L-glutamate + 10 L-methionine + 21 L-alanine + 15 L-glutamine + 521 ADP + 28 L-aspartate + 19 L-glycine + 25 L-arginine + 14 L-asparagine + 33 L-serine + 4 L-cysteine + 21 L-histidine + 30 L-isoleucine + 26 L-proline + 15 L-threonine + 3 L-tryptophan + 16 L-tyrosine + 34 L-leucine + 25 L-lysine + 11 L-phenylalanine + 24 L-valine in the cytoplasm. r_YLR328W_subunit_degradation, no gene assigned.
- 2438 H2O + 2438 ATP + YLR342W_subunit → 2438 H+ + 2438 phosphate + 100 L-glutamate + 56 L-methionine + 138 L-alanine + 80 L-glutamine + 2438 ADP + 89 L-aspartate + 118 L-glycine + 102 L-arginine + 77 L-asparagine + 114 L-serine + 33 L-cysteine + 43 L-histidine + 134 L-isoleucine + 86 L-proline + 102 L-threonine + 37 L-tryptophan + 99 L-tyrosine + 175 L-leucine + 82 L-lysine + 115 L-phenylalanine + 97 L-valine in the cytoplasm. r_YLR342W_subunit_degradation, no gene assigned.
- 387 H2O + 387 ATP + YLR348C_subunit → 387 H+ + 387 phosphate + 10 L-glutamate + 15 L-methionine + 30 L-alanine + 7 L-glutamine + 387 ADP + 12 L-aspartate + 24 L-glycine + 15 L-arginine + 14 L-asparagine + 15 L-serine + 3 L-cysteine + 4 L-histidine + 13 L-isoleucine + 14 L-proline + 20 L-threonine + 4 L-tryptophan + 13 L-tyrosine + 31 L-leucine + 21 L-lysine + 14 L-phenylalanine + 20 L-valine in the cytoplasm. r_YLR348C_subunit_degradation, no gene assigned.
- 435 H2O + 435 ATP + YLR354C_subunit → 435 H+ + 435 phosphate + 27 L-glutamate + 5 L-methionine + 31 L-alanine + 12 L-glutamine + 435 ADP + 21 L-aspartate + 19 L-glycine + 10 L-arginine + 9 L-asparagine + 25 L-serine + 2 L-cysteine + 3 L-histidine + 24 L-isoleucine + 11 L-proline + 21 L-threonine + 2 L-tryptophan + 11 L-tyrosine + 27 L-leucine + 36 L-lysine + 14 L-phenylalanine + 26 L-valine in the cytoplasm. r_YLR354C_subunit_degradation, no gene assigned.